KBase model GCF_000007945.1: Glyoxylate and dicarboxylate metabolism
Organism: [Haemophilus] ducreyi 35000HP
3 reactions and 2 genes.
The model file names no subsystems; reactions are grouped by the subsystem or pathway that their identifiers have in BiGG, VMH, KEGG or MetaCyc, so a group may be only a fragment of its pathway.

1. Formate:NAD+ oxidoreductase (rxn00371_c0), EC 1.17.1.9, 1.2.1.2
   NAD + Formate => NADH + CO2  (cytosol)
   Genes: HD_RS04595

2. 2-Phosphoglycolate phosphohydrolase (rxn00980_c0), EC 3.1.3.18
   H2O + 2-Phosphoglycolate => Phosphate + Glycolate  (cytosol)
   Genes: HD_RS00680

3. glycolaldehyde:NAD+ oxidoreductase (rxn00979_c0), EC 1.2.1.21
   H2O + NAD + Glycolaldehyde => NADH + 2 H+ + Glycolate  (cytosol)

Genes: HD_RS04595, HD_RS00680